One subsystem of akk_GCF_018847135.1 (Zhangjyfree/fast-mic-manuscript), a genome-scale metabolic model of an organism or community that the file does not name: 57 reactions and 4 genes.

- H+ + NADH + (2E)-Dodecenoyl-[acp] => NAD + Dodecanoyl-ACP in the cytosol. Dodecanoyl-[acyl-carrier protein]:malonyl-CoA C-acyltransferase(decarboxylating, oxoacyl- and enoyl-reducing) (EC 2.3.1.85, 2.3.1.86), encoded by NZ_CP072025_1_1821 or NZ_CP072025_1_710.
- H+ + Dodecanoyl-ACP + Malonyl-acyl-carrierprotein- => CO2 + 3-oxotetradecanoyl-acp + ACP in the cytosol. dodecanoyl-[acyl-carrier-protein]:malonyl-[acyl-carrier-protein] C-acyltransferase (decarboxylating) (EC 2.3.1.179, 2.3.1.41), encoded by NZ_CP072025_1_1449 or NZ_CP072025_1_710.
- (R)-3-Hydroxybutanoyl-[acyl-carrier protein] => H2O + But-2-enoyl-[acyl-carrier protein] in the cytosol. (3R)-3-Hydroxybutanoyl-[acyl-carrier-protein] hydro-lyase (EC 4.2.1.59), encoded by NZ_CP072025_1_2283.
- H+ + NADH + But-2-enoyl-[acyl-carrier protein] => NAD + Butyryl-ACP in the cytosol. Butyryl-[acyl-carrier protein]:malonyl-CoA C-acyltransferase(decarboxylating, oxoacyl- and enoyl-reducing) (EC 2.3.1.85, 2.3.1.86), encoded by NZ_CP072025_1_1821 or NZ_CP072025_1_710.
- H+ + Butyryl-ACP + Malonyl-acyl-carrierprotein- => CO2 + 3-Oxohexanoyl-[acp] + ACP in the cytosol. butyryl-[acyl-carrier protein]:malonyl-[acyl-carrier-protein] C-acyltransferase (decarboxylating) (EC 2.3.1.179, 2.3.1.41), encoded by NZ_CP072025_1_1449 or NZ_CP072025_1_710.
- H+ + NADPH + But-2-enoyl-[acyl-carrier protein] => NADP + Butyryl-ACP in the cytosol. Butyryl-[acyl-carrier protein]:malonyl-CoA C-acyltransferase(decarboxylating, oxoacyl- and enoyl-reducing and thioester-hydrolysing) (EC 1.3.1.10, 1.3.1.104, 1.3.1.39), encoded by NZ_CP072025_1_1821.
- (R)-3-Hydroxyacyl-[acyl-carrier protein] <=> H2O + But-2-enoyl-[acyl-carrier protein] in the cytosol. 3-hydroxyacyl-[acyl-carrier-protein] dehydratase (n-C4:0) (EC 4.2.1.59), encoded by NZ_CP072025_1_2283.
- D-3-Hydroxyhexanoyl-[acp] <=> H2O + (2E)-Hexenoyl-[acp] in the cytosol. (3R)-3-Hydroxybutanoyl-[acyl-carrier-protein] hydro-lyase (EC 2.3.1.85, 2.3.1.86), encoded by NZ_CP072025_1_2283 or NZ_CP072025_1_710.
- H+ + NADH + (2E)-Hexenoyl-[acp] => NAD + Hexanoyl-ACP in the cytosol. Hexanoyl-[acyl-carrier protein]:malonyl-CoA C-acyltransferase(decarboxylating, oxoacyl- and enoyl-reducing) (EC 2.3.1.85, 2.3.1.86), encoded by NZ_CP072025_1_1821 or NZ_CP072025_1_710.
- H+ + Hexanoyl-ACP + Malonyl-acyl-carrierprotein- => CO2 + 3-oxooctanoyl-acp + ACP in the cytosol. hexanoyl-[acyl-carrier protein]:malonyl-[acyl-carrier-protein] C-acyltransferase (decarboxylating) (EC 2.3.1.179, 2.3.1.41), encoded by NZ_CP072025_1_1449 or NZ_CP072025_1_710.
- H+ + NADPH + (2E)-Hexenoyl-[acp] => NADP + Hexanoyl-ACP in the cytosol. Hexanoyl-[acyl-carrier protein]:oxoacyl- and enoyl-reducing and thioester-hydrolysing) (EC 2.3.1.85, 2.3.1.86), encoded by NZ_CP072025_1_1821 or NZ_CP072025_1_710.
- R-3-hydroxypalmitoyl-acyl-carrierprotein- <=> H2O + (2E)-Hexadecenoyl-[acp] in the cytosol. (3R)-3-Hydroxypalmitoyl-[acyl-carrier-protein] hydro-lyase (EC 2.3.1.85, 2.3.1.86), encoded by NZ_CP072025_1_2283 or NZ_CP072025_1_710.
- H+ + NADH + (2E)-Hexadecenoyl-[acp] => NAD + hexadecanoyl-acp in the cytosol. Hexadecanoyl-[acyl-carrier protein]:malonyl-CoA C-acyltransferase(decarboxylating, oxoacyl- and enoyl-reducing) (EC 2.3.1.85, 2.3.1.86), encoded by NZ_CP072025_1_1821 or NZ_CP072025_1_710.
- H+ + NADPH + (2E)-Hexadecenoyl-[acp] => NADP + hexadecanoyl-acp in the cytosol. Hexadecanoyl-[acyl-carrier protein:malonyl-CoA C-acyltransferase(decarboxylating, oxoacyl- and enoyl-reducing and thioester-hydrolysing) (EC 2.3.1.85, 2.3.1.86), encoded by NZ_CP072025_1_1821 or NZ_CP072025_1_710.
- H+ + NADH + (2E)-Hexadecenoyl-[acp] => NAD + Palmitoyl-ACP in the cytosol. trans hexadecenoyl-[acp] reductase (EC 1.3.1.9), encoded by NZ_CP072025_1_1821.
- H+ + Malonyl-acyl-carrierprotein- + Palmitoyl-ACP => CO2 + ACP + 3-Oxooctadecanoyl-[acyl-carrier protein] in the cytosol. 3-oxoacyl-[acyl-carrier-protein] synthase (n-C18:0) (EC 2.3.1.179, 2.3.1.41), encoded by NZ_CP072025_1_1449.
- H+ + NADPH + (2E)-Hexadecenoyl-[acp] <=> NADP + Palmitoyl-ACP in the cytosol. trans hexadecenoyl-[acp] reductase (NADPH, B-specific) (EC 1.3.1.10, 1.3.1.104, 1.3.1.39), encoded by NZ_CP072025_1_1821.
- (R)-3-Hydroxydecanoyl-[acyl-carrier protein] <=> H2O + (2E)-Decenoyl-[acp] in the cytosol. (3R)-3-Hydroxybutanoyl-[acyl-carrier-protein] hydro-lyase (EC 2.3.1.85, 2.3.1.86), encoded by NZ_CP072025_1_2283 or NZ_CP072025_1_710.
- H+ + NADH + (2E)-Decenoyl-[acp] => NAD + Decanoyl-ACP in the cytosol. Decanoyl-[acyl-carrier protein]:malonyl-CoA C-acyltransferase(decarboxylating, oxoacyl- and enoyl-reducing) (EC 2.3.1.85, 2.3.1.86), encoded by NZ_CP072025_1_1821 or NZ_CP072025_1_710.
- H+ + Decanoyl-ACP + Malonyl-acyl-carrierprotein- => CO2 + 3-oxododecanoyl-acp + ACP in the cytosol. Decanoyl-[acyl-carrier protein]:malonyl-[acyl-carrier-protein] C-acyltransferase (decarboxylating) (EC 2.3.1.179, 2.3.1.41), encoded by NZ_CP072025_1_1449 or NZ_CP072025_1_710.
- H+ + NADPH + (2E)-Decenoyl-[acp] => NADP + Decanoyl-ACP in the cytosol. Decanoyl-[acyl-carrier protein]:malonyl-CoA C-acyltransferase(decarboxylating, oxoacyl- and enoyl-reducing and thioester-hydrolysing) (EC 2.3.1.85, 2.3.1.86), encoded by NZ_CP072025_1_1821 or NZ_CP072025_1_710.
- (R)-3-Hydroxyoctanoyl-[acyl-carrier protein] => H2O + (2E)-Octenoyl-[acp] in the cytosol. (3R)-3-Hydroxybutanoyl-[acyl-carrier-protein] hydro-lyase (EC 2.3.1.85, 2.3.1.86), encoded by NZ_CP072025_1_2283 or NZ_CP072025_1_710.
- H+ + NADH + (2E)-Octenoyl-[acp] => NAD + Octanoyl-ACP in the cytosol. Octanoyl-[acyl-carrier protein]:malonyl-CoA C-acyltransferase(decarboxylating, oxoacyl- and enoyl-reducing) (EC 2.3.1.85, 2.3.1.86), encoded by NZ_CP072025_1_1821 or NZ_CP072025_1_710.
- H+ + Octanoyl-ACP + Malonyl-acyl-carrierprotein- => CO2 + 3-oxodecanoyl-acp + ACP in the cytosol. Octanoyl-[acyl-carrier protein]:malonyl-[acyl-carrier-protein] C-acyltransferase (decarboxylating) (EC 2.3.1.179, 2.3.1.41), encoded by NZ_CP072025_1_1449 or NZ_CP072025_1_710.
- H+ + NADPH + (2E)-Octenoyl-[acp] => NADP + Octanoyl-ACP in the cytosol. Octanoyl-[acyl-carrier protein]:malonyl-CoA C-acyltransferase(decarboxylating, oxoacyl- and enoyl-reducing and thioester-hydrolysing) (EC 2.3.1.85, 2.3.1.86), encoded by NZ_CP072025_1_1821 or NZ_CP072025_1_710.
- HMA <=> H2O + (2E)-Tetradecenoyl-[acp] in the cytosol. (3R)-3-Hydroxypalmitoyl-[acyl-carrier-protein] hydro-lyase (EC 2.3.1.85, 2.3.1.86), encoded by NZ_CP072025_1_2283 or NZ_CP072025_1_710.
- H+ + NADH + (2E)-Tetradecenoyl-[acp] => NAD + Myristoyl-ACP in the cytosol. Tetradecanoyl-[acyl-carrier protein]:malonyl-CoA C-acyltransferase(decarboxylating, oxoacyl- and enoyl-reducing) (EC 2.3.1.85, 2.3.1.86), encoded by NZ_CP072025_1_1821 or NZ_CP072025_1_710.
- H+ + Myristoyl-ACP + Malonyl-acyl-carrierprotein- => CO2 + 3-oxohexadecanoyl-acp + ACP in the cytosol. Tetradecanoyl-[acyl-carrier protein]:malonyl-[acyl-carrier-protein] C-acyltransferase (decarboxylating) (EC 2.3.1.179, 2.3.1.41), encoded by NZ_CP072025_1_1449 or NZ_CP072025_1_710.
- H+ + NADPH + (2E)-Tetradecenoyl-[acp] => NADP + Myristoyl-ACP in the cytosol. Tetradecanoyl-[acyl-carrier protein]:malonyl-CoA C-acyltransferase(decarboxylating, oxoacyl- and enoyl-reducing and thioester-hydrolysing) (EC 2.3.1.85, 2.3.1.86), encoded by NZ_CP072025_1_1821 or NZ_CP072025_1_710.
- H+ + Malonyl-acyl-carrierprotein- + Acetyl-ACP => CO2 + Acetoacetyl-ACP + ACP in the cytosol. Acyl-[acyl-carrier-protein]:malonyl-[acyl-carrier-protein] C-acyltransferase (decarboxylating) (EC 2.3.1.179, 2.3.1.41), encoded by NZ_CP072025_1_1449 or NZ_CP072025_1_710.
- H+ + NADPH + (2E)-Dodecenoyl-[acp] => NADP + Dodecanoyl-ACP in the cytosol. Dodecanoyl-[acyl-carrier protein]: malonyl-CoA C-acyltransferase(decarboxylating, oxoacyl- and enoyl-reducing and thioester-hydrolysing) (EC 2.3.1.85, 2.3.1.86), encoded by NZ_CP072025_1_1821 or NZ_CP072025_1_710.
- H+ + NADH + trans-2,3-Dehydroacyl-[acyl-carrier protein] => NAD + Acyl-[acyl-carrier protein] in the cytosol. acyl-[acyl-carrier-protein]:NAD+ oxidoreductase (EC 1.3.1.9), encoded by NZ_CP072025_1_1821.
- H+ + NADPH + trans-2,3-Dehydroacyl-[acyl-carrier protein] => NADP + Acyl-[acyl-carrier protein] in the cytosol. Acyl-[acyl-carrier protein]:NADP+ oxidoreductase (A-specific) (EC 1.3.1.10, 1.3.1.104, 1.3.1.39), encoded by NZ_CP072025_1_1821.
- R-3-hydroxypalmitoyl-acyl-carrierprotein- <=> H2O + 2-Hexadecenoyl-[acyl-carrier protein] in the cytosol. (3R)-3-Hydroxypalmitoyl-[acyl-carrier protein] hydro-lyase (EC 4.2.1.59), encoded by NZ_CP072025_1_2283.
- H+ + NADH + (2E)-Octadecenoyl-[acp] => NAD + Stearoyl-[acyl-carrier protein] in the cytosol. rxn07579 (EC 1.3.1.9), encoded by NZ_CP072025_1_1821.
- (R)-3-hydroxy-cis-dodec-5-enoyl-[acyl-carrier protein] => H2O + trans-3-cis-5-dodecenoyl-[acyl-carrier protein] in the cytosol. 3-hydroxyacyl-[acyl-carrier-protein] dehydratase (n-C12:1) (EC 4.2.1.59), encoded by NZ_CP072025_1_2283.
- H+ + NADH + trans-3-cis-5-dodecenoyl-[acyl-carrier protein] <=> NAD + cis-dodec-5-enoyl-[acyl-carrier protein] in the cytosol. enoyl-[acyl-carrier-protein] reductase (NADH) (n-C12:1) (EC 1.3.1.9), encoded by NZ_CP072025_1_1821.
- H+ + Malonyl-acyl-carrierprotein- + cis-dodec-5-enoyl-[acyl-carrier protein] => CO2 + ACP + 3-oxo-cis-myristol-7-eoyl-[acyl-carrier protein] in the cytosol. 3-oxoacyl-[acyl-carrier-protein] synthase (n-C14:1) (EC 2.3.1.179, 2.3.1.41), encoded by NZ_CP072025_1_1449.
- H+ + NADPH + trans-3-cis-5-dodecenoyl-[acyl-carrier protein] <=> NADP + cis-dodec-5-enoyl-[acyl-carrier protein] in the cytosol. enoyl-[acyl-carrier-protein] reductase (NADPH) (n-C12:1) (EC 1.3.1.10, 1.3.1.104, 1.3.1.39), encoded by NZ_CP072025_1_1821.
- (R)-3-hydroxy-cis-myristol-7-eoyl-[acyl-carrier protein] => H2O + trans-3-cis-7-myristoleoyl-[acyl-carrier protein] in the cytosol. 3-hydroxyacyl-[acyl-carrier-protein] dehydratase (n-C14:1) (EC 4.2.1.59), encoded by NZ_CP072025_1_2283.
- H+ + NADH + trans-3-cis-7-myristoleoyl-[acyl-carrier protein] <=> NAD + Tetradecenoyl-ACP in the cytosol. enoyl-[acyl-carrier-protein] reductase (NADH) (n-C14:1) (EC 1.3.1.9), encoded by NZ_CP072025_1_1821.
- H+ + Malonyl-acyl-carrierprotein- + Tetradecenoyl-ACP => CO2 + ACP + 3-oxo-cis-palm-9-eoyl-[acyl-carrier protein] in the cytosol. 3-oxoacyl-[acyl-carrier-protein] synthase (n-C16:1) (EC 2.3.1.179, 2.3.1.41), encoded by NZ_CP072025_1_1449.
- H+ + NADPH + trans-3-cis-7-myristoleoyl-[acyl-carrier protein] <=> NADP + Tetradecenoyl-ACP in the cytosol. enoyl-[acyl-carrier-protein] reductase (NADPH) (n-C14:1) (EC 1.3.1.10, 1.3.1.104, 1.3.1.39), encoded by NZ_CP072025_1_1821.
- (R)-3-hydroxy-cis-palm-9-eoyl-[acyl-carrier protein] => H2O + trans-3-cis-9-palmitoleoyl-[acyl-carrier protein] in the cytosol. 3-hydroxyacyl-[acyl-carrier-protein] dehydratase (n-C16:1) (EC 4.2.1.59), encoded by NZ_CP072025_1_2283.
- H+ + NADH + trans-3-cis-9-palmitoleoyl-[acyl-carrier protein] <=> NAD + Hexadecenoyl-ACP in the cytosol. enoyl-[acyl-carrier-protein] reductase (NADH) (n-C16:1) (EC 1.3.1.9), encoded by NZ_CP072025_1_1821.
- H+ + Malonyl-acyl-carrierprotein- + Hexadecenoyl-ACP => CO2 + ACP + 3-oxo-cis-vacc-11-enoyl-[acyl-carrier protein] in the cytosol. 3-oxoacyl-[acyl-carrier-protein] synthase (n-C18:1) (EC 2.3.1.179, 2.3.1.41), encoded by NZ_CP072025_1_1449.
- H+ + NADPH + trans-3-cis-9-palmitoleoyl-[acyl-carrier protein] <=> NADP + Hexadecenoyl-ACP in the cytosol. enoyl-[acyl-carrier-protein] reductase (NADPH) (n-C16:1) (EC 1.3.1.10, 1.3.1.104, 1.3.1.39), encoded by NZ_CP072025_1_1821.
- R-3-Hydroxyoctadecanoyl-acyl-carrierprotein- => H2O + trans-octadec-2-enoyl-[acyl-carrier protein] in the cytosol. 3-hydroxyacyl-[acyl-carrier-protein] dehydratase (n-C18:0) (EC 4.2.1.59), encoded by NZ_CP072025_1_2283.
- (R)-3-hydroxy-cis-vacc-11-enoyl-[acyl-carrier protein] => H2O + trans-3-cis-11-vacceoyl-[acyl-carrier protein] in the cytosol. 3-hydroxyacyl-[acyl-carrier-protein] dehydratase (n-C18:1) (EC 4.2.1.59), encoded by NZ_CP072025_1_2283.
- H+ + NADH + trans-3-cis-11-vacceoyl-[acyl-carrier protein] <=> NAD + Octadecenoyl-ACP in the cytosol. enoyl-[acyl-carrier-protein] reductase (NADH) (n-C18:1) (EC 1.3.1.9), encoded by NZ_CP072025_1_1821.
- H+ + NADPH + trans-3-cis-11-vacceoyl-[acyl-carrier protein] <=> NADP + Octadecenoyl-ACP in the cytosol. enoyl-[acyl-carrier-protein] reductase (NADPH) (n-C18:1) (EC 1.3.1.10, 1.3.1.104, 1.3.1.39), encoded by NZ_CP072025_1_1821.
- H+ + Malonyl-acyl-carrierprotein- + cis-dec-3-enoyl-[acyl-carrier protein] => CO2 + ACP + 3-oxo-cis-dodec-5-enoyl-[acyl-carrier protein] in the cytosol. 3-oxoacyl-[acyl-carrier-protein] synthase (n-C12:1) (EC 2.3.1.179, 2.3.1.41), encoded by NZ_CP072025_1_1449.
- 12 H+ + 8 NADPH + 4 Malonyl-acyl-carrierprotein- + Iso-C6:0 ACP => 4 H2O + 4 CO2 + 8 NADP + 4 ACP + Iso-C14:0 ACP in the cytosol. b-ketoacyl synthetase (Iso-C14:0) (EC 2.3.1.179, 2.3.1.41), encoded by NZ_CP072025_1_1449.
- 12 H+ + 8 NADPH + 4 Malonyl-acyl-carrierprotein- + Iso-C7:0 ACP => 4 H2O + 4 CO2 + 8 NADP + 4 ACP + iso-C15:0 ACP in the cytosol. b-ketoacyl synthetase (Iso-C15:0) (EC 2.3.1.179, 2.3.1.41), encoded by NZ_CP072025_1_1449.
- 15 H+ + 10 NADPH + 5 Malonyl-acyl-carrierprotein- + Fatty Acid (n-C5:0 ACP) => 5 H2O + 5 CO2 + 10 NADP + 5 ACP + pentadecanoyl-ACP (n-C15:0ACP) in the cytosol. b-ketoacyl synthetase (C15:0) (EC 2.3.1.179, 2.3.1.41), encoded by NZ_CP072025_1_1449.
- 15 H+ + 10 NADPH + 5 Malonyl-acyl-carrierprotein- + Iso-C6:0 ACP => 5 H2O + 5 CO2 + 10 NADP + 5 ACP + Iso-C16:0 ACP in the cytosol. b-ketoacyl synthetase (Iso-C16:0) (EC 2.3.1.179, 2.3.1.41), encoded by NZ_CP072025_1_1449.
- 18 H+ + 12 NADPH + 6 Malonyl-acyl-carrierprotein- + Fatty Acid (n-C5:0 ACP) => 6 H2O + 6 CO2 + 12 NADP + 6 ACP + heptadecanoyl-ACP (n-C17:0ACP) in the cytosol. b-ketoacyl synthetase (C17:0) (EC 2.3.1.179, 2.3.1.41), encoded by NZ_CP072025_1_1449.

Subsystem: fatty acid elongation -- saturated